One subsystem of Oscillatoria-nigro-viridis (paromita98/RECONSTRUCTION-OF-GENOME-SCALE-METABOLIC-MODEL), a genome-scale metabolic model of an organism or community that the file does not name: 5 reactions and 1 gene.

1. carotenoid beta-end group lyase (decyclizing), EC 5.5.1.19
   Lycopene => gamma-Carotene  (cytosol)
   Genes: NC_019729_1_6836892_6838985

2. carotenoid beta-end group lyase (decyclizing), EC 5.5.1.19
   gamma-Carotene => beta-Carotene  (cytosol)
   Genes: NC_019729_1_6836892_6838985

3. carotenoid beta-end group lyase (decyclizing), EC 5.5.1.19
   delta-Carotene => alpha-Carotene  (cytosol)
   Genes: NC_019729_1_6836892_6838985

4. carotenoid beta-end group lyase (decyclizing), EC 5.5.1.19
   Neurosporene => beta-Zeacarotene  (cytosol)
   Genes: NC_019729_1_6836892_6838985

5. carotenoid beta-end group lyase (decyclizing), EC 5.5.1.19
   beta-Zeacarotene => 7,8-Dihydro-beta-carotene  (cytosol)
   Genes: NC_019729_1_6836892_6838985

Subsystem: okenone biosynthesis